One subsystem of SRR9220767.asm1 (Gibbons-Lab/2021_microbiome_course_data), a genome-scale metabolic model of an organism or community that the file does not name: 42 reactions and 55 genes.
The model file names no subsystems; reactions are grouped by the subsystem or pathway that their identifiers have in BiGG, VMH, KEGG or MetaCyc, so a group may be only a fragment of its pathway.

1. Chloride transport out via proton antiport (2:1) (periplasm)
   2 Chloride [cytosol] + H+ [periplasm] -> 2 Chloride [periplasm] + H+ [cytosol]
   Genes: k141_22_71
   Rhea 29567, 29568; MetaNetX MNXR96796

2. Copper (Cu+2) ABC transporter (periplasm), EC 3.6.3.4
   ATP [cytosol] + Copper [cytosol] + H2O [cytosol] -> ADP [cytosol] + Copper [periplasm] + H+ [cytosol] + Phosphate [cytosol]
   Genes: k141_36_159 or k141_36_164
   Rhea 10376, 10377; MetaNetX MNXR96950

3. Iron transport from ferric-dicitrate via ABC system (periplasm)
   ATP [cytosol] + Fe(III)dicitrate [periplasm] + H2O [cytosol] -> ADP [cytosol] + 2 Citrate [cytosol] + Iron (Fe3+) [cytosol] + H+ [cytosol] + Phosphate [cytosol]
   Genes: k141_20_36 or k141_55_20 or (k141_20_143 and k141_20_145) or (k141_20_144 and k141_20_145) or (k141_25_123 and k141_25_125)
   MetaNetX MNXR99508

4. Fe-enterobactin transport via ABC system (periplasm), EC 3.6.3.34
   ATP [cytosol] + Fe-enterobactin [periplasm] + H2O [cytosol] -> ADP [cytosol] + Fe-enterobactin [cytosol] + H+ [cytosol] + Phosphate [cytosol]
   Genes: (k141_25_123 and k141_25_124) or (k141_25_123 and k141_25_124 and k141_25_125)
   MetaNetX MNXR99546

5. Fe-enterobactin reduction (Fe(III)-unloading)
   2 Fe-enterobactin + Reduced riboflavin -> 2 Enterochelin + 2 Fe2+ + 2 H+ + Riboflavin C17H20N4O6  (cytosol)
   MetaNetX MNXR99545

6. Iron (Fe+2) transport out via proton antiport (periplasm)
   Fe2+ [cytosol] + H+ [periplasm] -> Fe2+ [periplasm] + H+ [cytosol]
   Genes: k141_15_70
   Rhea 29439, 29440; MetaNetX MNXR99506

7. Iron (II) transport via ABC system (periplasm)
   ATP [cytosol] + Fe2+ [periplasm] + H2O [cytosol] -> ADP [cytosol] + Fe2+ [cytosol] + H+ [cytosol] + Phosphate [cytosol]
   Genes: k141_41_228 or (k141_51_29 and k141_51_30 and k141_8_42)
   MetaNetX MNXR99504

8. Ferroxidase, EC 1.16.3.1
   4 Fe2+ + 4 H+ + O2 -> 4 Iron (Fe3+) + 2 H2O  (cytosol)
   Genes: k141_8_108
   Rhea 11148, 11149; KEGG R00078; MetaNetX MNXR99561

9. Iron (II) transport in via proton symport (periplasm)
   Fe2+ [periplasm] + H+ [periplasm] -> Fe2+ [cytosol] + H+ [cytosol]
   Genes: k141_36_215
   Rhea 29579, 29580; MetaNetX MNXR99501

10. Ferroxidase, EC 1.16.3.1
   4 Fe2+ + 4 H+ + O2 -> 4 Iron (Fe3+) + 2 H2O  (periplasm)
   Rhea 11148, 11149; KEGG R00078; MetaNetX MNXR99561

11. Iron (III) transport via ABC system (periplasm to cytoplasm), EC 3.6.3.30
   ATP [cytosol] + Iron (Fe3+) [periplasm] + H2O [cytosol] -> ADP [cytosol] + Iron (Fe3+) [cytosol] + H+ [cytosol] + Phosphate [cytosol]
   Genes: k141_33_105
   Rhea 12332, 12333; MetaNetX MNXR99525

12. Enterochelin transport (secretion periplasm)
   Enterochelin [periplasm] + H+ [periplasm] -> Enterochelin [extracellular space] + H+ [cytosol]
   MetaNetX MNXR99548

13. Mercury (Hg+2) ABC transporter (periplasm)
   ATP [cytosol] + H2O [cytosol] + Mercury charged 2 [cytosol] -> ADP [cytosol] + H+ [cytosol] + Mercury charged 2 [periplasm] + Phosphate [cytosol]
   Genes: k141_36_164
   MetaNetX MNXR100623

14. Mercury (Hg+2) transport out via proton antiport (periplasm)
   H+ [periplasm] + Mercury charged 2 [cytosol] -> H+ [cytosol] + Mercury charged 2 [periplasm]
   Genes: k141_15_70
   MetaNetX MNXR100624

15. Magnesium (Mg+2) ABC transporter (ubtake, periplasm), EC 3.6.3.2
   ATP [cytosol] + H2O [cytosol] + Magnesium [periplasm] -> ADP [cytosol] + H+ [cytosol] + Magnesium [cytosol] + Phosphate [cytosol]
   Genes: k141_41_72 or k141_45_179 or k141_48_30
   Rhea 10260, 10261; MetaNetX MNXR101505

16. Sodium transport out via proton antiport (cytoplasm to periplasm)
   H+ [periplasm] + Sodium [cytosol] -> H+ [cytosol] + Sodium [periplasm]
   Genes: k141_15_201 or k141_41_66
   Rhea 29419, 29420; MetaNetX MNXR101803

17. Ammonia reversible transport (periplasm)
   Ammonium [periplasm] <-> Ammonium [cytosol]
   Genes: k141_41_61 (can also be spontaneous)
   Rhea 28747, 28748; MetaNetX MNXR101950

18. O2 transport via diffusion (periplasm)
   O2 [periplasm] <-> O2 [cytosol]
   Genes: none (spontaneous)
   MetaNetX MNXR102090

19. Phosphate transport via ABC system (uptake, periplasm), EC 3.6.3.27
   ATP [cytosol] + H2O [cytosol] + Phosphate [periplasm] -> ADP [cytosol] + H+ [cytosol] + 2 Phosphate [cytosol]
   Genes: k141_45_15 or (k141_45_15 and k141_45_18) or (k141_36_153 and k141_45_15 and k141_45_18) or (k141_45_15 and k141_45_17 and k141_45_18)
   Rhea 24440, 24441; MetaNetX MNXR102870

20. Salmochelin S4 Fe III transport via ABC system periplasm
   ATP [cytosol] + H2O [cytosol] + Salmochelin-S4-Fe-III [periplasm] -> ADP [cytosol] + H+ [cytosol] + Phosphate [cytosol] + Salmochelin-S4-Fe-III [cytosol]
   Genes: (k141_25_123 and k141_25_124) or (k141_25_123 and k141_25_124 and k141_25_125)
   MetaNetX MNXR104256

21. Salmochelin S4 Fe III reduction Fe III unloading
   Reduced riboflavin + 2 Salmochelin-S4-Fe-III -> 2 Fe2+ + 4 H+ + Riboflavin C17H20N4O6 + 2 Salmochelin-S4  (cytosol)
   MetaNetX MNXR104255

22. Salmochelin S4 transport secretion periplasm
   H+ [periplasm] + Salmochelin-S4 [periplasm] -> H+ [cytosol] + Salmochelin-S4 [extracellular space]
   MetaNetX MNXR104261

23. Sulfate transport in via proton symport (periplasm to cytoplasm)
   H+ [periplasm] + Sulfate [periplasm] -> H+ [cytosol] + Sulfate [cytosol]
   Genes: k141_5_103
   Rhea 28574, 28575; MetaNetX MNXR104466

24. Sulfate transport via ABC system (periplasm), EC 3.6.3.25
   ATP [cytosol] + H2O [cytosol] + Sulfate [periplasm] -> ADP [cytosol] + H+ [cytosol] + Phosphate [cytosol] + Sulfate [cytosol]
   Genes: k141_15_157 or k141_15_177 or k141_41_84 or (k141_41_111 and k141_41_12) or (k141_41_12 and k141_48_121) or (k141_41_13 and k141_41_225 and k141_41_83)
   Rhea 10192, 10193; MetaNetX MNXR104655

25. Thiosulfate transport via ABC system (periplasm), EC 3.6.3.25
   ATP [cytosol] + H2O [cytosol] + Thiosulfate [periplasm] -> ADP [cytosol] + H+ [cytosol] + Phosphate [cytosol] + Thiosulfate [cytosol]
   Genes: k141_15_157 or k141_41_84 or (k141_41_111 and k141_41_12) or (k141_41_12 and k141_48_121)
   Rhea 29871, 29872; MetaNetX MNXR104964

26. Cadmium (Cd+2) ABC transporter (periplasm), EC 3.6.3.3, 3.6.3.46
   ATP [cytosol] + Cadmium [cytosol] + H2O [cytosol] -> ADP [cytosol] + Cadmium [periplasm] + H+ [cytosol] + Phosphate [cytosol]
   Genes: k141_36_164
   Rhea 12132, 12133; MetaNetX MNXR96495

27. Cadmium (+2) transport in via permease (no H+)
   Cadmium [periplasm] -> Cadmium [cytosol]
   Rhea 28707, 28708; MetaNetX MNXR96499

28. Cadmium (Cd+2) transport out via proton antiport (periplasm)
   Cadmium [cytosol] + H+ [periplasm] -> Cadmium [periplasm] + H+ [cytosol]
   Genes: k141_15_70
   Rhea 28739, 28740; MetaNetX MNXR96497

29. Cobalt (Co+2) ABC transporter (periplasm)
   ATP [cytosol] + Co2+ [cytosol] + H2O [cytosol] -> ADP [cytosol] + Co2+ [periplasm] + H+ [cytosol] + Phosphate [cytosol]
   Genes: k141_32_29 or k141_36_164 or (k141_20_112 and k141_20_114 and k141_8_93)
   Rhea 32779, 32780; MetaNetX MNXR96819

30. Cobalt II transport via ABC system periplasm I
   ATP [cytosol] + Co2+ [periplasm] + H2O [cytosol] -> ADP [cytosol] + Co2+ [cytosol] + H+ [cytosol] + Phosphate [cytosol]
   Genes: k141_20_113 or (k141_20_112 and k141_20_114 and k141_8_93)
   Rhea 32779, 32780; MetaNetX MNXR96862

31. Cobalt (Co+2) transport out via proton antiport (periplasm)
   Co2+ [cytosol] + H+ [periplasm] -> Co2+ [periplasm] + H+ [cytosol]
   Genes: k141_15_70
   MetaNetX MNXR96820

32. Potassium ABC transporter (periplasm), EC 3.6.3.10, 3.6.3.12
   ATP [cytosol] + H2O [cytosol] + Potassium [periplasm] -> ADP [cytosol] + H+ [cytosol] + Potassium [cytosol] + Phosphate [cytosol]
   Genes: (k141_36_62 and k141_36_63) or (k141_36_60 and k141_36_62 and k141_36_63) or (k141_36_61 and k141_36_62 and k141_36_63)
   Rhea 16777, 16778; MetaNetX MNXR100657

33. Potassium transport out via proton antiport (periplasm)
   H+ [periplasm] + Potassium [cytosol] -> H+ [cytosol] + Potassium [periplasm]
   Genes: k141_15_201
   Rhea 29467, 29468; MetaNetX MNXR100939

34. Potassium transport in via proton symport (periplasm)
   H+ [periplasm] + Potassium [periplasm] -> H+ [cytosol] + Potassium [cytosol]
   Genes: k141_12_36 or k141_45_82
   Rhea 28490, 28491; MetaNetX MNXR100951

35. Manganese (Mn+2) transport out via proton antiport (periplasm)
   H+ [periplasm] + Manganese [cytosol] -> H+ [cytosol] + Manganese [periplasm]
   Genes: k141_15_70
   MetaNetX MNXR101669

36. Manganese Mn2 transport via ABC system periplasm, EC 3.6.3.35
   ATP [cytosol] + H2O [cytosol] + Manganese [periplasm] -> ADP [cytosol] + H+ [cytosol] + Manganese [cytosol] + Phosphate [cytosol]
   Genes: (k141_51_29 and k141_51_30) or (k141_8_41 and k141_8_42) or (k141_51_29 and k141_51_30 and k141_51_31) or (k141_51_29 and k141_51_30 and k141_8_42)
   Rhea 17365, 17366; MetaNetX MNXR101680

37. Nickle (Ni+2) ABC transporter (periplasm), EC 3.6.3.24
   ATP [cytosol] + H2O [cytosol] + Nickel [cytosol] -> ADP [cytosol] + H+ [cytosol] + Nickel [periplasm] + Phosphate [cytosol]
   Genes: k141_36_164
   Rhea 15557, 15558; MetaNetX MNXR101955

38. Nickel transport via ABC system (uptake, periplasm), EC 3.6.3.24
   ATP [cytosol] + H2O [cytosol] + Nickel [periplasm] -> ADP [cytosol] + H+ [cytosol] + Nickel [cytosol] + Phosphate [cytosol]
   Genes: k141_20_112 or k141_20_130 or k141_41_72 or (k141_20_130 and k141_5_122) or (k141_20_112 and k141_20_114 and k141_8_93)
   Rhea 15557, 15558; MetaNetX MNXR101959

39. Nickle (Ni+2) transport out via proton antiport (periplasm)
   H+ [periplasm] + Nickel [cytosol] -> H+ [cytosol] + Nickel [periplasm]
   Genes: k141_15_70
   MetaNetX MNXR101956

40. Zinc (Zn+2) ABC transporter, efflux (periplasm), EC 3.6.3.5
   ATP [cytosol] + H2O [cytosol] + Zinc [cytosol] -> ADP [cytosol] + H+ [cytosol] + Phosphate [cytosol] + Zinc [periplasm]
   Genes: k141_32_29 or k141_36_164
   Rhea 20621, 20622; MetaNetX MNXR105277

41. Zinc (Zn+2) transport via ABC system (periplasm), EC 3.6.3.5
   ATP [cytosol] + H2O [cytosol] + Zinc [periplasm] -> ADP [cytosol] + H+ [cytosol] + Phosphate [cytosol] + Zinc [cytosol]
   Genes: k141_8_41 or (k141_20_36 and k141_8_41) or (k141_51_30 and k141_5_30) or (k141_51_31 and k141_8_41) or (k141_55_20 and k141_8_41) or (k141_8_41 and k141_8_42)
   Rhea 29795, 29796; MetaNetX MNXR105281

42. Zinc (Zn+2) transport out via proton antiport (periplasm)
   H+ [periplasm] + Zinc [cytosol] -> H+ [cytosol] + Zinc [periplasm]
   Genes: k141_15_70
   Rhea 28839, 28840; MetaNetX MNXR105278

Subsystem: Inorganic Ion Transport and Metabolism